Lactobacillus reuteri strain KLR2007 (Tjmoutinho/Lactobacillus): Retinol metabolism
Organism: Limosilactobacillus reuteri
4 reactions and 4 genes.
The model file names no subsystems; reactions are grouped by the subsystem or pathway that their identifiers have in BiGG, VMH, KEGG or MetaCyc, so a group may be only a fragment of its pathway.

- Palmitoyl-CoA + Retinol ⇌ CoA + Retinol palmitate in the cytosol. Palmitoyl-CoA:retinol O-acyltransferase (EC 2.3.1.76), encoded by 1598_._298_._peg_._1883.
- Retinol + Acyl-CoA ⇌ CoA + H+ + Retinyl ester in the cytosol. Acyl-CoA:retinol O-acyltransferase (EC 2.3.1.76), encoded by 1598_._298_._peg_._1883.
- NAD + Retinol ⇌ NADH + H+ + Retinal in the cytosol. Retinol:NAD+ oxidoreductase (EC 1.1.1.1, 1.1.1.105), encoded by 1598_._298_._peg_._1959 or 1598_._298_._peg_._694 or 1598_._298_._peg_._992.
- Palmitoyl-CoA + 11-cis-Retinol ⇌ CoA + 11-cis-Retinyl palmitate in the cytosol. Palmitoyl-CoA:retinol O-acyltransferase (EC 2.3.1.76), encoded by 1598_._298_._peg_._1883.

Genes: 1598_._298_._peg_._1883, 1598_._298_._peg_._1959, 1598_._298_._peg_._694, 1598_._298_._peg_._992